output_orthofinder_from_CFT073 (PaulineGHG/aucomana): UDP-N-acetylmuramoyl-pentapeptide biosynthesis II (lysine-containing)
Organism: an organism or community that the file does not name
6 reactions and 7 genes.

reaction | equation | compartment | EC | gene rule | PMID
D-alanine--D-alanine ligase B | 2 D-alanine + ATP => H+ + D-alanyl-D-alanine + phosphate + ADP | cytosol | - | (UTI89_C0101) or (UTI89_C0398) | -
Glutamate racemase | L-glutamate <=> D-glutamate | cytosol | - | UTI89_C4562 | -
UDP-N-acetylmuramoylalanine--D-glutamate ligase | UDP-N-acetyl-α-D-muramoyl-L-alanine + ATP + D-glutamate => UDP-N-acetyl-α-D-muramoyl-L-alanyl-D-glutamate + phosphate + ADP + H+ | cytosol | - | UTI89_C0097 | -
UDP-N-acetylglucosamine 1-carboxyvinyltransferase | UDP-N-acetyl-α-D-glucosamine + phosphoenolpyruvate => UDP-N-acetyl-α-D-glucosamine-enolpyruvate + phosphate | cytosol | - | UTI89_C3623 | -
UDP-N-acetylenolpyruvoylglucosamine reductase | H+ + NADPH + UDP-N-acetyl-α-D-glucosamine-enolpyruvate => NADP+ + UDP-N-acetyl-α-D-muramate | cytosol | - | UTI89_C3804 | -
UDP-N-acetylmuramate--alanine ligase | L-alanine + ATP + UDP-N-acetyl-α-D-muramate => H+ + UDP-N-acetyl-α-D-muramoyl-L-alanine + phosphate + ADP | cytosol | - | UTI89_C0100 | -